# Nucleotide metabolism - Klebsiella pneumoniae Kp52.145
KEGG pathway kpnk01232
Organism: Klebsiella pneumoniae Kp52.145 (Prokaryotes > Bacteria > Enterobacteria > Klebsiella)
Derived from the reference map by orthology, which does not show that the pathway is active here.
Class: Pathway map

[Deoxyribonucleotide biosynthesis, ADP/GDP/CDP/UDP => dATP/dGTP/dCTP/dUTP (module M00053, complete in this genome)]
(1) ADP => dADP. dADP + Thioredoxin disulfide + H2O <=> Thioredoxin + ADP (R02017, EC 1.17.4.1). Catalysed by ribonucleoside-diphosphate reductase alpha chain: nrdE (BN49_1117), nrdA (BN49_3858); ribonucleoside-diphosphate reductase beta chain: nrdF (BN49_1116), nrdB (BN49_3859).
(2) dADP <=> dATP. ATP + dADP <=> ADP + dATP (R01137, EC 2.7.4.6). Catalysed by nucleoside-diphosphate kinase: ndk (BN49_4057).
(3) New starting compound: GDP => dGDP. dGDP + Thioredoxin disulfide + H2O <=> GDP + Thioredoxin (R02019, EC 1.17.4.1). Catalysed by ribonucleoside-diphosphate reductase alpha chain: nrdE, nrdA; ribonucleoside-diphosphate reductase beta chain: nrdF, nrdB.
(4) dGDP <=> dGTP. ATP + dGDP <=> ADP + dGTP (R01857, EC 2.7.4.6). Catalysed by nucleoside-diphosphate kinase: ndk.
(5) New starting compound: CDP => dCDP. dCDP + Thioredoxin disulfide + H2O <=> Thioredoxin + CDP (R02024, EC 1.17.4.1). Catalysed by ribonucleoside-diphosphate reductase alpha chain: nrdE, nrdA; ribonucleoside-diphosphate reductase beta chain: nrdF, nrdB.
(6) dCDP <=> dCTP. ATP + dCDP <=> ADP + dCTP (R02326, EC 2.7.4.6). Catalysed by nucleoside-diphosphate kinase: ndk.
(7) New starting compound: UDP <=> dUDP. dUDP + Thioredoxin disulfide + H2O <=> Thioredoxin + UDP (R02018, EC 1.17.4.1). Catalysed by ribonucleoside-diphosphate reductase alpha chain: nrdE, nrdA; ribonucleoside-diphosphate reductase beta chain: nrdF, nrdB.
(8) dUDP <=> dUTP. ATP + dUDP <=> ADP + dUTP (R02331, EC 2.7.4.6). Catalysed by nucleoside-diphosphate kinase: ndk.

[Pyrimidine deoxyribonucleotide biosynthesis, UDP => dTTP (module M00938, complete in this genome)]
(1) UDP <=> dUDP. Reaction R02018 (nrdE, nrdA, nrdF, nrdB), as in step 7 of module M00053.
(2) dUDP <=> dUTP. Reaction R02331 (ndk), as in step 8 of module M00053.
(3) dUTP => dUMP. dUTP + H2O <=> dUMP + Diphosphate (R02100, EC 3.6.1.23). Catalysed by dUTP diphosphatase: dut (BN49_0125).
(4) dUMP => dTMP. dUMP + 5,10-Methylenetetrahydrofolate <=> Dihydrofolate + dTMP (R02101, EC 2.1.1.45). Catalysed by thymidylate synthase: thyA (BN49_0872).
(5) dTMP => dTDP. ATP + dTMP <=> ADP + dTDP (R02094, EC 2.7.4.9). Catalysed by dTMP kinase: tmk (BN49_2183).
(6) dTDP <=> dTTP. ATP + dTDP <=> ADP + dTTP (R02093, EC 2.7.4.6). Catalysed by nucleoside-diphosphate kinase: ndk.

[Guanine ribonucleotide biosynthesis, IMP => GDP,GTP (module M00050, complete in this genome)]
(1) IMP => Xanthosine 5'-phosphate. IMP + NAD+ + H2O <=> Xanthosine 5'-phosphate + NADH + H+ (R01130, EC 1.1.1.205). Catalysed by IMP dehydrogenase: guaB (BN49_4046).
(2) Xanthosine 5'-phosphate => GMP. ATP + Xanthosine 5'-phosphate + Ammonia <=> AMP + Diphosphate + GMP (R01230, EC 6.3.5.2). Catalysed by GMP synthase (glutamine-hydrolysing): yfeJ (BN49_2870), unnamed protein product (BN49_2912), guaA (BN49_4045). Alternatively: ATP + Xanthosine 5'-phosphate + L-Glutamine + H2O <=> AMP + Diphosphate + GMP + L-Glutamate (R01231, EC 6.3.5.2). Catalysed by GMP synthase (glutamine-hydrolysing): yfeJ, unnamed protein product, guaA.
(3) GMP <=> GDP. ATP + GMP <=> ADP + GDP (R00332, EC 2.7.4.8). Catalysed by guanylate kinase: gmk (BN49_0111).
(4) GDP <=> GTP. ATP + GDP <=> ADP + GTP (R00330, EC 2.7.4.6). Catalysed by nucleoside-diphosphate kinase: ndk.

[Pyrimidine ribonucleotide biosynthesis, UMP => UDP/UTP,CDP/CTP (module M00052, complete in this genome)]
(1) UMP <=> UDP. ATP + UMP <=> ADP + UDP (R00158, EC 2.7.4.22). Catalysed by uridylate kinase: pyrH (BN49_4153).
(2) UDP <=> UTP. ATP + UDP <=> ADP + UTP (R00156, EC 2.7.4.6). Catalysed by nucleoside-diphosphate kinase: ndk.
(3) UTP => CTP. ATP + UTP + Ammonia <=> ADP + Orthophosphate + CTP (R00571, EC 6.3.4.2). Catalysed by CTP synthase: pyrG (BN49_0990). Alternatively: ATP + UTP + L-Glutamine + H2O <=> ADP + Orthophosphate + CTP + L-Glutamate (R00573, EC 6.3.4.2). Catalysed by CTP synthase: pyrG.
(4) CTP <=> CDP. ATP + CDP <=> ADP + CTP (R00570, EC 2.7.4.6). Catalysed by nucleoside-diphosphate kinase: ndk.

[Adenine ribonucleotide biosynthesis, IMP => ADP,ATP (module M00049, complete in this genome)]
(1) IMP => N6-(1,2-Dicarboxyethyl)-AMP. GTP + IMP + L-Aspartate <=> GDP + Orthophosphate + N6-(1,2-Dicarboxyethyl)-AMP (R01135, EC 6.3.4.4). Catalysed by adenylosuccinate synthase: purA (BN49_4856).
(2) N6-(1,2-Dicarboxyethyl)-AMP => AMP. N6-(1,2-Dicarboxyethyl)-AMP <=> Fumarate + AMP (R01083, EC 4.3.2.2). Catalysed by adenylosuccinate lyase: purB (BN49_2228).
(3) AMP <=> ADP. ATP + AMP <=> 2 ADP (R00127, EC 2.7.4.3). Catalysed by adenylate kinase: adk (BN49_1431).
(4) ADP <=> ATP. ATP + NDP <=> ADP + Nucleoside triphosphate (R00331, EC 2.7.4.6). Catalysed by nucleoside-diphosphate kinase: ndk.

[Adenine ribonucleotide degradation, AMP => Urate (module M00958, partly present)]
(1) AMP => IMP. Reaction R00181. No gene is listed for this step.
(2) IMP => Inosine. IMP + H2O <=> Inosine + Orthophosphate (R01126, EC 3.1.3.5, 3.1.3.-). Catalysed by 5'-nucleotidase: nagD (BN49_1750); 5'/3'-nucleotidase: surE (BN49_1020); 5'-nucleotidase / UDP-sugar diphosphatase: ushA (BN49_1436); GMP/IMP 5'-nucleotidase: unnamed protein product (BN49_0347).
(3) From the substrate of step 1: AMP => Adenosine. AMP + H2O <=> Adenosine + Orthophosphate (R00183, EC 3.1.3.5). Catalysed by 5'-nucleotidase: nagD; 5'/3'-nucleotidase: surE; 5'-nucleotidase / UDP-sugar diphosphatase: ushA.
(4) Adenosine => Inosine. Adenosine + H2O <=> Inosine + Ammonia (R01560, EC 3.5.4.4). Catalysed by adenosine deaminase: add (BN49_3055); purine-nucleoside/S-methyl-5'-thioadenosine phosphorylase / adenosine deaminase: yfiH (BN49_1182), unnamed protein product (BN49_3220).
(5) Inosine <=> Hypoxanthine. Inosine + Orthophosphate <=> Hypoxanthine + alpha-D-Ribose 1-phosphate (R01863, EC 2.4.2.1). Catalysed by purine-nucleoside phosphorylase: deoD (BN49_4356); purine-nucleoside/S-methyl-5'-thioadenosine phosphorylase / adenosine deaminase: yfiH, unnamed protein product; purine/pyrimidine-nucleoside phosphorylase: unnamed protein product (BN49_1309).
(6) Hypoxanthine => Xanthine. Reaction R01768 or R01769. No gene is listed for this step.
(7) Xanthine => Urate. Reaction R02103 or R02107. No gene is listed for this step.

[Guanine ribonucleotide degradation, GMP => Urate (module M00959, partly present)]
(1) GMP => Guanosine. GMP + H2O <=> Guanosine + Orthophosphate (R01227, EC 3.1.3.5, 3.1.3.-). Catalysed by 5'-nucleotidase: nagD; 5'/3'-nucleotidase: surE; 5'-nucleotidase / UDP-sugar diphosphatase: ushA; GMP/IMP 5'-nucleotidase: unnamed protein product.
(2) Guanosine <=> Guanine. Guanosine + Orthophosphate <=> Guanine + alpha-D-Ribose 1-phosphate (R02147, EC 2.4.2.1). Catalysed by purine-nucleoside phosphorylase: deoD; purine-nucleoside/S-methyl-5'-thioadenosine phosphorylase / adenosine deaminase: yfiH, unnamed protein product; purine/pyrimidine-nucleoside phosphorylase: unnamed protein product.
(3) Guanine => Xanthine. Guanine + H2O <=> Xanthine + Ammonia (R01676, EC 3.5.4.3). Catalysed by guanine deaminase: unnamed protein product (BN49_2886), unnamed protein product (BN49_3949).
(4) Xanthine => Urate. Reaction R02103 or R02107. No gene is listed for this step.

[Further reactions]
AMP => Adenine. AMP + H2O <=> Adenine + D-Ribose 5-phosphate (R00182, EC 3.2.2.4). Catalysed by AMP nucleosidase: amn (BN49_3643); pyrimidine/purine-5'-nucleotide nucleosidase: ygdH (BN49_0976).
Adenine <=> AMP. AMP + Diphosphate <=> Adenine + 5-Phospho-alpha-D-ribose 1-diphosphate (R00190, EC 2.4.2.7). Catalysed by adenine phosphoribosyltransferase: apt (BN49_1426).
Adenine => Hypoxanthine. Adenine + H2O <=> Hypoxanthine + Ammonia (R01244, EC 3.5.4.2). Catalysed by adenine deaminase: ade (BN49_3771).
Hypoxanthine => IMP. IMP + Diphosphate <=> Hypoxanthine + 5-Phospho-alpha-D-ribose 1-diphosphate (R01132, EC 2.4.2.8). Catalysed by hypoxanthine phosphoribosyltransferase: hpt (BN49_4207).
GMP => IMP. IMP + Ammonia + NADP+ <=> GMP + NADPH + H+ (R01134, EC 1.7.1.7). Catalysed by GMP reductase: guaC (BN49_4233).
dGTP => Deoxyguanosine. dGTP + H2O <=> Deoxyguanosine + Triphosphate (R01856, EC 3.1.5.1). Catalysed by dGTPase: dgt (BN49_4162).
dGMP => Deoxyguanosine. dGMP + H2O <=> Deoxyguanosine + Orthophosphate (R01968, EC 3.1.3.5, 3.1.3.89). Catalysed by 5'-nucleotidase: nagD; 5'/3'-nucleotidase: surE; 5'-deoxynucleotidase: unnamed protein product (BN49_3899); 5'-nucleotidase / UDP-sugar diphosphatase: ushA.
Deoxyguanosine <=> Guanine. Deoxyguanosine + Orthophosphate <=> Guanine + 2-Deoxy-D-ribose 1-phosphate (R01969, EC 2.4.2.1). Catalysed by purine-nucleoside phosphorylase: deoD.
Guanine => GMP. GMP + Diphosphate <=> Guanine + 5-Phospho-alpha-D-ribose 1-diphosphate (R01229, EC 2.4.2.22, 2.4.2.8). Catalysed by hypoxanthine phosphoribosyltransferase: hpt; xanthine phosphoribosyltransferase: gpt (BN49_1218).
dGMP <=> dGDP. ATP + dGMP <=> ADP + dGDP (R02090, EC 2.7.4.8). Catalysed by guanylate kinase: gmk.
CMP => Cytosine. CMP + H2O <=> Cytosine + D-Ribose 5-phosphate (R00510, EC 3.2.2.10). Catalysed by pyrimidine/purine-5'-nucleotide nucleosidase: ygdH.
Cytosine => Uracil. Cytosine + H2O <=> Uracil + Ammonia (R00974, EC 3.5.4.1). Catalysed by cytosine/creatinine deaminase: unnamed protein product (BN49_0366), codA (BN49_1689), unnamed protein product (BN49_3137).
Uracil => UMP. UMP + Diphosphate <=> Uracil + 5-Phospho-alpha-D-ribose 1-diphosphate (R00966, EC 2.4.2.9). Catalysed by uracil phosphoribosyltransferase: upp (BN49_4032).
UMP => Uridine. UMP + H2O <=> Uridine + Orthophosphate (R00963, EC 3.1.3.5, 3.1.3.-). Catalysed by 5'-nucleotidase: nagD; 5'/3'-nucleotidase: surE; pyrimidine 5'-nucleotidase: yjjG (BN49_4365); 5'-nucleotidase / UDP-sugar diphosphatase: ushA.
Uridine => UMP. ATP + Uridine <=> ADP + UMP (R00964, EC 2.7.1.48). Catalysed by uridine kinase: udk (BN49_3735).
UMP => Uracil. UMP + H2O <=> Uracil + D-Ribose 5-phosphate (R12955, EC 3.2.2.10). Catalysed by pyrimidine/purine-5'-nucleotide nucleosidase: ygdH.
Uridine => UMP. GTP + Uridine <=> GDP + UMP (R00968, EC 2.7.1.48). Catalysed by uridine kinase: udk.
Uridine => Uracil. Uridine + H2O <=> Uracil + D-Ribose (R01080, EC 3.2.2.3, 3.2.2.8). Catalysed by pyrimidine-specific ribonucleoside hydrolase: rihA (BN49_3007); non-specific riboncleoside hydrolase: rihC (BN49_4316).
Uridine <=> Uracil. Uridine + Orthophosphate <=> Uracil + alpha-D-Ribose 1-phosphate (R01876, EC 2.4.2.2, 2.4.2.3). Catalysed by uridine phosphorylase: udp (BN49_4512); purine/pyrimidine-nucleoside phosphorylase: unnamed protein product.
CMP => Cytidine. CMP + H2O <=> Cytidine + Orthophosphate (R00511, EC 3.1.3.5, 3.1.3.-). Catalysed by 5'-nucleotidase: nagD; 5'/3'-nucleotidase: surE; pyrimidine 5'-nucleotidase: yjjG; 5'-nucleotidase / UDP-sugar diphosphatase: ushA.
Cytidine => CMP. ATP + Cytidine <=> ADP + CMP (R00513, EC 2.7.1.48). Catalysed by uridine kinase: udk.
CMP <=> CDP. ATP + CMP <=> ADP + CDP (R00512, EC 2.7.4.25). Catalysed by CMP/dCMP kinase: cmk (BN49_2036).
Cytidine => CMP. GTP + Cytidine <=> GDP + CMP (R00517, EC 2.7.1.48). Catalysed by uridine kinase: udk.
Cytidine => Uridine. Cytidine + H2O <=> Uridine + Ammonia (R01878, EC 3.5.4.5). Catalysed by cytidine deaminase: cdd (BN49_3800).
Cytidine => Cytosine. Cytidine + H2O <=> Cytosine + D-Ribose (R02137, EC 3.2.2.8). Catalysed by pyrimidine-specific ribonucleoside hydrolase: rihA; non-specific riboncleoside hydrolase: rihC.
Cytidine <=> Cytosine. Cytidine + Orthophosphate <=> Cytosine + alpha-D-Ribose 1-phosphate (R02296, EC 2.4.2.2). Catalysed by purine/pyrimidine-nucleoside phosphorylase: unnamed protein product.
dCTP => dCMP. dCTP + H2O <=> dCMP + Diphosphate (R01668, EC 3.6.1.65). Catalysed by (d)CTP diphosphatase: unnamed protein product (BN49_2345).
dUMP => dUDP. ATP + dUMP <=> ADP + dUDP (R02098, EC 2.7.4.9). Catalysed by dTMP kinase: tmk.
dUMP => Deoxyuridine. dUMP + H2O <=> Deoxyuridine + Orthophosphate (R02102, EC 3.1.3.5, 3.1.3.89, 3.1.3.-). Catalysed by 5'-nucleotidase: nagD; 5'/3'-nucleotidase: surE; 5'-deoxynucleotidase: unnamed protein product; pyrimidine 5'-nucleotidase: yjjG; 5'-nucleotidase / UDP-sugar diphosphatase: ushA.
Deoxyuridine => dUMP. ATP + Deoxyuridine <=> ADP + dUMP (R02099, EC 2.7.1.21). Catalysed by thymidine kinase: tdk (BN49_3309).
dCMP => Deoxycytidine. dCMP + H2O <=> Deoxycytidine + Orthophosphate (R01664, EC 3.1.3.5, 3.1.3.89, 3.1.3.-). Catalysed by 5'-nucleotidase: nagD; 5'/3'-nucleotidase: surE; 5'-deoxynucleotidase: unnamed protein product; pyrimidine 5'-nucleotidase: yjjG; 5'-nucleotidase / UDP-sugar diphosphatase: ushA.
dCMP <=> dCDP. ATP + dCMP <=> ADP + dCDP (R01665, EC 2.7.4.25). Catalysed by CMP/dCMP kinase: cmk.
Deoxycytidine => Deoxyuridine. Deoxycytidine + H2O <=> Deoxyuridine + Ammonia (R02485, EC 3.5.4.5). Catalysed by cytidine deaminase: cdd.
dCTP => dUTP. dCTP + H2O <=> dUTP + Ammonia (R02325, EC 3.5.4.13). Catalysed by dCTP deaminase: dcd (BN49_3734).
dTMP => Thymidine. dTMP + H2O <=> Thymidine + Orthophosphate (R01569, EC 3.1.3.5, 3.1.3.89, 3.1.3.-). Catalysed by 5'-nucleotidase: nagD; 5'/3'-nucleotidase: surE; 5'-deoxynucleotidase: unnamed protein product; pyrimidine 5'-nucleotidase: yjjG; 5'-nucleotidase / UDP-sugar diphosphatase: ushA.
Thymidine => dTMP. ATP + Thymidine <=> ADP + dTMP (R01567, EC 2.7.1.21). Catalysed by thymidine kinase: tdk.
dTMP => Thymine. dTMP + H2O <=> Thymine + 2-Deoxy-D-ribose 1-phosphate (R12956, EC 3.2.2.10). Catalysed by pyrimidine/purine-5'-nucleotide nucleosidase: ygdH.
Thymidine <=> Thymine. Thymidine + Orthophosphate <=> Thymine + 2-Deoxy-D-ribose 1-phosphate (R01570, EC 2.4.2.2, 2.4.2.4). Catalysed by thymidine phosphorylase: deoA (BN49_4358); purine/pyrimidine-nucleoside phosphorylase: unnamed protein product.
dTTP => dTMP. dTTP + H2O <=> dTMP + Diphosphate (R11323, EC 3.6.1.9, 3.6.1.-). Catalysed by nucleoside triphosphate diphosphatase: mazG (BN49_0989); nucleoside triphosphate pyrophosphatase: yhdE (BN49_0464).
Inosine <=> IMP. ATP + Inosine <=> ADP + IMP (R01131, EC 2.7.1.73). Catalysed by inosine kinase: gsk (BN49_1433).
Adenosine <=> Adenine. Adenosine + Orthophosphate <=> Adenine + alpha-D-Ribose 1-phosphate (R01561, EC 2.4.2.1). Catalysed by purine-nucleoside phosphorylase: deoD; purine-nucleoside/S-methyl-5'-thioadenosine phosphorylase / adenosine deaminase: yfiH, unnamed protein product; purine/pyrimidine-nucleoside phosphorylase: unnamed protein product.
Xanthine => Xanthosine 5'-phosphate. Xanthosine 5'-phosphate + Diphosphate <=> Xanthine + 5-Phospho-alpha-D-ribose 1-diphosphate (R02142, EC 2.4.2.22, 2.4.2.8). Catalysed by hypoxanthine phosphoribosyltransferase: hpt; xanthine phosphoribosyltransferase: gpt.
Xanthosine 5'-phosphate => Xanthosine. Xanthosine 5'-phosphate + H2O <=> Xanthosine + Orthophosphate (R02719, EC 3.1.3.5). Catalysed by 5'-nucleotidase: nagD; 5'/3'-nucleotidase: surE; 5'-nucleotidase / UDP-sugar diphosphatase: ushA.
Xanthosine <=> Xanthine. Xanthosine + Orthophosphate <=> Xanthine + alpha-D-Ribose 1-phosphate (R02297, EC 2.4.2.1). Catalysed by purine-nucleoside phosphorylase: deoD; purine/pyrimidine-nucleoside phosphorylase: unnamed protein product.
ATP => AMP. ATP + H2O <=> AMP + Diphosphate (R00087, EC 3.6.1.9). Catalysed by nucleoside triphosphate diphosphatase: mazG.
ATP => dATP. ATP + Formate <=> dATP + CO2 + H2O (R11634, EC 1.1.98.6). Catalysed by ribonucleoside-triphosphate reductase (formate): nrdD (BN49_4791).
GTP => GMP. GTP + H2O <=> GMP + Diphosphate (R00426, EC 3.6.1.9). Catalysed by nucleoside triphosphate diphosphatase: mazG.
GTP => dGTP. GTP + Formate <=> dGTP + CO2 + H2O (R11633, EC 1.1.98.6). Catalysed by ribonucleoside-triphosphate reductase (formate): nrdD.
UTP => UMP. UTP + H2O <=> UMP + Diphosphate (R00662, EC 3.6.1.9, 3.6.1.-). Catalysed by nucleoside triphosphate diphosphatase: mazG; nucleoside triphosphate pyrophosphatase: yhdE; UTP pyrophosphatase: ygjP (BN49_0593).
UTP => dUTP. UTP + Formate <=> dUTP + CO2 + H2O (R11635, EC 1.1.98.6). Catalysed by ribonucleoside-triphosphate reductase (formate): nrdD.
CTP => CMP. CTP + H2O <=> CMP + Diphosphate (R00515, EC 3.6.1.65, 3.6.1.9, 3.6.1.-). Catalysed by nucleoside triphosphate diphosphatase: mazG; nucleoside triphosphate pyrophosphatase: yhdE; (d)CTP diphosphatase: unnamed protein product.
CTP => dCTP. CTP + Formate <=> dCTP + CO2 + H2O (R11636, EC 1.1.98.6). Catalysed by ribonucleoside-triphosphate reductase (formate): nrdD.
Guanosine <=> GMP. ATP + Guanosine <=> ADP + GMP (R01228, EC 2.7.1.73). Catalysed by inosine kinase: gsk.
XTP => Xanthosine 5'-phosphate. XTP + H2O <=> Xanthosine 5'-phosphate + Diphosphate (R02720, EC 3.6.1.66). Catalysed by XTP/dITP diphosphohydrolase: rdgB (BN49_0714).
dIDP <=> dITP. ATP + dIDP <=> ADP + dITP (R03530, EC 2.7.4.6). Catalysed by nucleoside-diphosphate kinase: ndk.
dITP => 2'-Deoxyinosine 5'-phosphate. dITP + H2O <=> 2'-Deoxyinosine 5'-phosphate + Diphosphate (R03531, EC 3.6.1.66). Catalysed by XTP/dITP diphosphohydrolase: rdgB.
2'-Deoxyinosine 5'-phosphate => Deoxyinosine. 2'-Deoxyinosine 5'-phosphate + H2O <=> Deoxyinosine + Orthophosphate (R12958, EC 3.1.3.5, 3.1.3.89). Catalysed by 5'-nucleotidase: nagD; 5'/3'-nucleotidase: surE; 5'-deoxynucleotidase: unnamed protein product; 5'-nucleotidase / UDP-sugar diphosphatase: ushA.
Deoxyinosine <=> Hypoxanthine. Deoxyinosine + Orthophosphate <=> Hypoxanthine + 2-Deoxy-D-ribose 1-phosphate (R02748, EC 2.4.2.1). Catalysed by purine-nucleoside phosphorylase: deoD.
XTP => XDP. XTP + H2O <=> XDP + Orthophosphate (R12589, EC 3.6.1.73). Catalysed by inosine/xanthosine triphosphatase: unnamed protein product (BN49_4347).
ITP => IDP. ITP + H2O <=> IDP + Orthophosphate (R00719, EC 3.6.1.73). Catalysed by inosine/xanthosine triphosphatase: unnamed protein product.
IDP <=> ITP. ATP + IDP <=> ADP + ITP (R00722, EC 2.7.4.6). Catalysed by nucleoside-diphosphate kinase: ndk.
dAMP <=> dADP. ATP + dAMP <=> ADP + dADP (R01547, EC 2.7.4.3). Catalysed by adenylate kinase: adk.
dAMP => Deoxyadenosine. dAMP + H2O <=> Deoxyadenosine + Orthophosphate (R02088, EC 3.1.3.5, 3.1.3.89). Catalysed by 5'-nucleotidase: nagD; 5'/3'-nucleotidase: surE; 5'-deoxynucleotidase: unnamed protein product; 5'-nucleotidase / UDP-sugar diphosphatase: ushA.
Deoxyadenosine => Deoxyinosine. Deoxyadenosine + H2O <=> Deoxyinosine + Ammonia (R02556, EC 3.5.4.4). Catalysed by adenosine deaminase: add.
Deoxyadenosine <=> Adenine. Deoxyadenosine + Orthophosphate <=> Adenine + 2-Deoxy-D-ribose 1-phosphate (R02557, EC 2.4.2.1). Catalysed by purine-nucleoside phosphorylase: deoD.

[Modules complete in this genome]
Adenine ribonucleotide biosynthesis, IMP => ADP,ATP (M00049)
Guanine ribonucleotide biosynthesis, IMP => GDP,GTP (M00050)
Pyrimidine ribonucleotide biosynthesis, UMP => UDP/UTP,CDP/CTP (M00052)
Deoxyribonucleotide biosynthesis, ADP/GDP/CDP/UDP => dATP/dGTP/dCTP/dUTP (M00053)
Pyrimidine deoxyribonucleotide biosynthesis, UDP => dTTP (M00938)
